# Cardiolipin Biosynthesis CL(8:0/11:0/11:0/21:0) (SMP0226596)

Organism: Homo sapiens
Category: Metabolite Pathway / Metabolic

## Summary
Cardiolipin (CL) is an important component of the inner mitochondrial membrane where it constitutes about 20% of the total lipid composition. It is essential for the optimal function of numerous enzymes that are involved in mitochondrial energy metabolism (Wikipedia). Cardiolipin biosynthesis occurs mainly in the mitochondria, but there also exists an alternative synthesis route for CDP-diacylglycerol that takes place in the endoplasmic reticulum. This second route may supplement this pathway. All membrane-localized enzymes are coloured dark green in the image. First, dihydroxyacetone phosphate (or glycerone phosphate) from glycolysis is used by the cytosolic enzyme glycerol-3-phosphate dehydrogenase [NAD(+)] to synthesize sn-glycerol 3-phosphate. Second, the mitochondrial outer membrane enzyme glycerol-3-phosphate acyltransferase esterifies an acyl-group to the sn-1 position of sn-glycerol 3-phosphate to form 1-acyl-sn-glycerol 3-phosphate (lysophosphatidic acid or LPA). Third, the enzyme 1-acyl-sn-glycerol-3-phosphate acyltransferase converts LPA into phosphatidic acid (PA or 1,2-diacyl-sn-glycerol 3-phosphate) by esterifying an acyl-group to the sn-2 position of the glycerol backbone. PA is then transferred to the inner mitochondrial membrane to continue cardiolipin synthesis. Fourth, magnesium-dependent phosphatidate cytidylyltransferase catalyzes the conversion of PA into CDP-diacylglycerol. Fifth, CDP-diacylglycerol--glycerol-3-phosphate 3-phosphatidyltransferase synthesizes phosphatidylglycerophosphate (PGP). Sixth, phosphatidylglycerophosphatase and protein-tyrosine phosphatase dephosphorylates PGP to form phosphatidylglycerol (PG). Last, cardiolipin synthase catalyzes the synthesis of cardiolipin by transferring a phosphatidyl group from a second CDP-diacylglycerol to PG. It requires a divalent metal cation cofactor.

## Reactions among these elements
1. Dihydroxyacetone phosphate + NADH => Glycerol 3-phosphate + NAD; catalyst: Glycerol-3-phosphate dehydrogenase [NAD(+)], cytoplasmic (GPD1)
2. Octanoyl-CoA + Glycerol 3-phosphate => Coenzyme A + LysoPA(8:0/0:0); catalyst: Glycerol-3-phosphate acyltransferase (GPAM)

## Proteins
Glycerol-3-phosphate dehydrogenase [NAD(+)], cytoplasmic (GPD1, P21695); 1-Acyl-sn-glycerol-3-phosphate acyltransferase epsilon (AGPAT5, Q9NUQ2); Phosphatidate cytidylyltransferase 2 (CDS2, O95674); CDP-diacylglycerol--glycerol-3-phosphate 3-phosphatidyltransferase, mitochondrial (PGS1, Q32NB8); Phosphatidylglycerophosphatase and protein-tyrosine phosphatase 1 (PTPMT1, Q8WUK0); Cardiolipin synthase (CRLS1, Q9UJA2); Glycerol-3-phosphate acyltransferase

## Genes in the diagram
GPAM

## Metabolites
Coenzyme A; Cytidine monophosphate; Cytidine triphosphate; Dihydroxyacetone phosphate; Glycerol 3-phosphate; Hydrogen Ion; LysoPA(8:0/0:0); NAD; NADH; Octanoyl-CoA; PG(16:0/16:0); Phosphate; Pyrophosphate; Undecanoyl-CoA; Water

## References
PMID 16678169, PMID 21173190, PMID 22409430, PMID 16460752, PMID 24549054, PMID 7772607, PMID 14702039, PMID 17974005